One subsystem of AGORA 1.03 Lactobacillus delbrueckii subsp. bulgaricus ATCC BAA-365, a genome-scale metabolic model of Lactobacillus delbrueckii subsp. bulgaricus ATCC BAA-365: 4 reactions and 4 genes.

1. Adenine Phosphoribosyltransferase, EC 2.4.2.7, 2.4.2.8
   Adenine + 5-Phospho-alpha-D-ribose 1-diphosphate -> AMP + Diphosphate  (cytosol)
   Genes: 321956.5.peg.1055 or 321956.5.peg.268

2. Guanine Phosphoribosyltransferase, EC 2.4.2.22, 2.4.2.7, 2.4.2.8
   Guanine + 5-Phospho-alpha-D-ribose 1-diphosphate -> GMP + Diphosphate  (cytosol)
   Genes: 321956.5.peg.425

3. Hypoxanthine Phosphoribosyltransferase (Hypoxanthine), EC 2.4.2.8
   Hypoxanthine + 5-Phospho-alpha-D-ribose 1-diphosphate -> IMP + Diphosphate  (cytosol)
   Genes: 321956.5.peg.425

4. uracil phosphoribosyltransferase, EC 2.4.2.9
   5-Phospho-alpha-D-ribose 1-diphosphate + uracil -> Diphosphate + UMP  (cytosol)
   Genes: 321956.5.peg.1652

Subsystem: Nucleotide salvage pathway